De Novo Triacylglycerol Biosynthesis TG(8:0/18:0/i-17:0) (SMP0037280, PW038183)

Organism: Homo sapiens
Category: Metabolic

Reactions and transport:
1. NADH + Dihydroxyacetone phosphate + Hydrogen Ion => NAD + Glycerol 3-phosphate; catalysed by Glycerol-3-phosphate dehydrogenase [NAD(+)], cytoplasmic (GPD1)
2. Octanoyl-CoA + Glycerol 3-phosphate => Coenzyme A + LPA(8:0/0:0); catalysed by Glycerol-3-phosphate acyltransferase 1, mitochondrial (GPAM)
3. LPA(8:0/0:0) + Stearoyl-CoA => Coenzyme A + PA(8:0/18:0); catalysed by 1-acyl-sn-glycerol-3-phosphate acyltransferase alpha (AGPAT1)
4. Water + PA(8:0/18:0) => DG(8:0/18:0/0:0) + Phosphate; catalysed by Phosphatidate phosphatase LPIN1 (LPIN1)
5. DG(8:0/18:0/0:0) + Isoheptadecanoyl-CoA => Coenzyme A + TG(8:0/18:0/i-17:0); catalysed by Diacylglycerol O-acyltransferase 1 (DGAT1)

Linked pathways:
Glycolysis via Dihydroxyacetone phosphate

Proteins:
Glycerol-3-phosphate acyltransferase 1, mitochondrial (GPAM, Q9HCL2); Glycerol-3-phosphate dehydrogenase [NAD(+)], cytoplasmic (GPD1, P21695); 1-acyl-sn-glycerol-3-phosphate acyltransferase alpha (AGPAT1, Q99943); Diacylglycerol O-acyltransferase 1 (DGAT1, O75907); Phosphatidate phosphatase LPIN1 (LPIN1, Q14693)

Metabolites:
Coenzyme A; DG(8:0/18:0/0:0); Dihydroxyacetone phosphate; Glycerol 3-phosphate; Hydrogen Ion; Isoheptadecanoyl-CoA; LPA(8:0/0:0); NAD; NADH; Octanoyl-CoA; PA(8:0/18:0); Phosphate; Stearoyl-CoA; TG(8:0/18:0/i-17:0); Water

Description:
A triglyceride (TG, triacylglycerol, TAG, or triacylglyceride) is an ester derived from glycerol and three fatty acids. Triglycerides are the main constituents of body fat in humans and other animals, as well as vegetable fat. They are also present in the blood to enable the bidirectional transference of adipose fat and blood glucose from the liver, and are a major component of human skin oils. (Wikipedia) De novo biosynthesis of triglycerides is also known as the phosphatidic acid pathway, and it is mainly associated with the liver and adipose tissue. All membrane-localized enzymes are coloured dark green in the image. First, dihydroxyacetone phosphate (or glycerone phosphate) from glycolysis is used by the cytosolic enzyme glycerol-3-phosphate dehydrogenase [NAD(+)] to synthesize sn-glycerol 3-phosphate. Second, the mitochondrial outer membrane enzyme glycerol-3-phosphate acyltransferase esterifies an acyl-group to the sn-1 position of sn-glycerol 3-phosphate to form 1-acyl-sn-glycerol 3-phosphate (lysophosphatidic acid or LPA). The next three steps are localized to the endoplasmic reticulum membrane. The enzyme 1-acyl-sn-glycerol-3-phosphate acyltransferase converts LPA into phosphatidic acid (1,2-diacyl-sn-glycerol 3-phosphate) by esterifying an acyl-group to the sn-2 position of the glycerol backbone. Next, magnesium-dependent phosphatidate phosphatase catalyzes the conversion of phosphatidic acid into diacylglycerol. Last, the enzyme diacylglycerol O-acyltransferase synthesizes triacylglycerol from diacylglycerol and a fatty acyl-CoA.

References:
PMID 18238778, PMID 21873652, PMID 16214399, PMID 8944226, PMID 24549054, PMID 7772607, PMID 14702039, PMID 17974005